Cardiolipin Biosynthesis CL(i-16:0/a-17:0/21:0/a-21:0) (PW436097)

Organism: Mus musculus
Category: Metabolic
Propagated by homology from PW375027

Reactions among these elements:
1. Dihydroxyacetone phosphate + NADH => Glycerol 3-phosphate + NAD; catalyst: Glycerol-3-phosphate dehydrogenase [NAD(+)], cytoplasmic (Gpd1)

Proteins:
Glycerol-3-phosphate dehydrogenase [NAD(+)], cytoplasmic (Gpd1, P13707); Glycerol-3-phosphate dehydrogenase [NAD(+)], cytoplasmic (Gpd1, Q5DTS5); 1-Acyl-sn-glycerol-3-phosphate acyltransferase epsilon (Agpat5, Q9D1E8); 1-acyl-sn-glycerol-3-phosphate acyltransferase epsilon (Agpat5, Q8CGN6); Phosphatidate cytidylyltransferase 2 (Cds2, Q99L43); Phosphatidate cytidylyltransferase 2 (Cds2, Q6NSU1); CDP-diacylglycerol--glycerol-3-phosphate 3-phosphatidyltransferase, mitochondrial (Pgs1, Q8BHF7); CDP-diacylglycerol--glycerol-3-phosphate 3-phosphatidyltransferase, mitochondrial (Pgs1, Q8R4R7); Phosphatidylglycerophosphatase and protein-tyrosine phosphatase 1 (Ptpmt1, Q66GT5); Phosphatidylglycerophosphatase and protein-tyrosine phosphatase 1 (Ptpmt1, Q9D622); Glycerol-3-phosphate acyltransferase; Cardiolipin synthase

Genes in the diagram:
Gpam, Crls1

Metabolites:
Anteisoheptadecanoyl-CoA; CDP-DG(i-16:0/a-17:0); Coenzyme A; Cytidine monophosphate; Cytidine triphosphate; Dihydroxyacetone phosphate; Glycerol 3-phosphate; Hydrogen Ion; Isohexadecanoyl-CoA; NAD; NADH; PG(16:0/16:0); Phosphate; Pyrophosphate; Water

Description:
Cardiolipin (CL) is an important component of the inner mitochondrial membrane where it constitutes about 20% of the total lipid composition. It is essential for the optimal function of numerous enzymes that are involved in mitochondrial energy metabolism (Wikipedia). Cardiolipin biosynthesis occurs mainly in the mitochondria, but there also exists an alternative synthesis route for CDP-diacylglycerol that takes place in the endoplasmic reticulum. This second route may supplement this pathway. All membrane-localized enzymes are coloured dark green in the image. First, dihydroxyacetone phosphate (or glycerone phosphate) from glycolysis is used by the cytosolic enzyme glycerol-3-phosphate dehydrogenase [NAD(+)] to synthesize sn-glycerol 3-phosphate. Second, the mitochondrial outer membrane enzyme glycerol-3-phosphate acyltransferase esterifies an acyl-group to the sn-1 position of sn-glycerol 3-phosphate to form 1-acyl-sn-glycerol 3-phosphate (lysophosphatidic acid or LPA). Third, the enzyme 1-acyl-sn-glycerol-3-phosphate acyltransferase converts LPA into phosphatidic acid (PA or 1,2-diacyl-sn-glycerol 3-phosphate) by esterifying an acyl-group to the sn-2 position of the glycerol backbone. PA is then transferred to the inner mitochondrial membrane to continue cardiolipin synthesis. Fourth, magnesium-dependent phosphatidate cytidylyltransferase catalyzes the conversion of PA into CDP-diacylglycerol. Fifth, CDP-diacylglycerol--glycerol-3-phosphate 3-phosphatidyltransferase synthesizes phosphatidylglycerophosphate (PGP). Sixth, phosphatidylglycerophosphatase and protein-tyrosine phosphatase dephosphorylates PGP to form phosphatidylglycerol (PG). Last, cardiolipin synthase catalyzes the synthesis of cardiolipin by transferring a phosphatidyl group from a second CDP-diacylglycerol to PG. It requires a divalent metal cation cofactor.